Valine, leucine, and isoleucine metabolism in Homo sapiens
Subsystem of SNB_75_Zielinski_2017_core (PhysiCelldFBA/dfba_sbml_models), a genome-scale metabolic model of Homo sapiens. It holds 21 reactions and 22 genes.
The model file names no subsystems; reactions are grouped by the subsystem or pathway that their identifiers have in BiGG, VMH, KEGG or MetaCyc, so a group may be only a fragment of its pathway.

1. isoleucine transaminase (ILETA), EC 2.6.1.42
   2-Oxoglutarate + L-Isoleucine <=> (S)-3-Methyl-2-oxopentanoate + L-Glutamate  (cytosol)
   Genes: BCAT1

2. leucine transaminase (LEUTA), EC 2.6.1.42, 2.6.1.6, 2.6.1.67
   2-Oxoglutarate + L-Leucine <=> 4-Methyl-2-oxopentanoate + L-Glutamate  (cytosol)
   Genes: BCAT1

3. valine transaminase (VALTA), EC 2.6.1.42, 2.6.1.6
   2-Oxoglutarate + L-Valine <=> 3-Methyl-2-oxobutanoate + L-Glutamate  (cytosol)
   Genes: BCAT1

4. 2-oxoisovalerate dehydrogenase (acylating; 4-methyl-2-oxopentaoate), mitochondrial (OIVD1m), EC 1.2.1, 1.2.1.25
   4-Methyl-2-oxopentanoate + CoA + NAD+ => CO2 + Isovaleryl-CoA + NADH  (mitochondrion)
   Genes: (BCKDHA and BCKDHB and DBT and DLD) or (BCKDHA and BCKDHB and DBT and DLD)

5. acyl-CoA dehydrogenase (isovaleryl-CoA), mitochondrial (ACOAD8m), EC 1.3.8.4, 1.3.8.7, 1.3.99.10
   FAD + Isovaleryl-CoA => 3-Methylbut-2-enoyl-CoA + FADH2  (mitochondrion)
   Genes: IVD

6. methylcrotonoyl-CoA carboxylase, mitochondrial (MCCCrm), EC 6.4.1.4
   3-Methylbut-2-enoyl-CoA + ATP + Bicarbonate <=> 3-Methylglutaconyl-CoA + ADP + H+ + Phosphate  (mitochondrion)
   Genes: MCCC1 and MCCC2

7. methylglutaconyl-CoA hydratase (reversible), mitochondrial (MGCHrm), EC 4.2.1.18
   3-Methylglutaconyl-CoA + H2O <=> Hydroxymethylglutaryl-CoA  (mitochondrion)
   Genes: AUH

8. 2-oxoisovalerate dehydrogenase (acylating; 3-methyl-2-oxobutanoate), mitochondrial (OIVD2m), EC 1.2.1.25
   3-Methyl-2-oxobutanoate + CoA + NAD+ => CO2 + Isobutyryl-CoA + NADH  (mitochondrion)
   Genes: (BCKDHA and BCKDHB and DBT and DLD) or (BCKDHA and BCKDHB and DBT and DLD)

9. acyl-CoA dehydrogenase (isobutyryl-CoA), mitochondrial (ACOAD9m), EC 1.3.8, 1.3.99.3
   FAD + Isobutyryl-CoA => 2-Methylprop-2-enoyl-CoA + FADH2  (mitochondrion)
   Genes: ACADM or ACAD8

10. 3-hydroxyacyl-CoA dehydratase (3-hydroxyisobutyryl-CoA) (mitochondria) (ECOAH12m), EC 4.2.1.17
   2-Methylprop-2-enoyl-CoA + H2O <=> (S)-3-Hydroxyisobutyryl-CoA  (mitochondrion)
   Genes: ECHS1 or (HADHA and HADHB)

11. 3-hydroxyisobutyryl-CoA hydrolase, mitochondrial (3HBCOAHLm), EC 3.1.2.4
   (S)-3-Hydroxyisobutyryl-CoA + H2O => 3-Hydroxy-2-methylpropanoate + CoA + H+  (mitochondrion)

12. 3-hydroxyisobutyrate dehydrogenase, mitochondrial (HIBDm), EC 1.1.1.31
   3-Hydroxy-2-methylpropanoate + NAD+ <=> 2-Methyl-3-oxopropanoate + H+ + NADH  (mitochondrion)
   Genes: HIBADH

13. malonate-semialdehyde dehydrogenase (acetylating), mitochondrial (MMTSADm), EC 1.2.1.18
   2-Methyl-3-oxopropanoate + CoA + NAD+ => H+ + (R)-Methylmalonyl-CoA + NADH  (mitochondrion)

14. methylmalonyl-CoA epimerase/racemase (MMEm), EC 5.1.99.1
   (R)-Methylmalonyl-CoA <=> (S)-Methylmalonyl-CoA  (mitochondrion)
   Genes: MCEE

15. methylmalonyl-CoA mutase (MMMm), EC 5.4.99.2
   (R)-Methylmalonyl-CoA <=> Succinyl-CoA  (mitochondrion)
   Genes: MMUT

16. 2-oxoisovalerate dehydrogenase (acylating; 3-methyl-2-oxopentanoate), mitochondrial (OIVD3m), EC 1.2.1, 1.2.1.25
   (S)-3-Methyl-2-oxopentanoate + CoA + NAD+ => 2-Methylbutanoyl-CoA + CO2 + NADH  (mitochondrion)
   Genes: (BCKDHA and BCKDHB and DBT and DLD) or (BCKDHA and BCKDHB and DBT and DLD)

17. acyl-CoA dehydrogenase (2-methylbutanoyl-CoA), mitochondrial (ACOAD10m), EC 1.3.99.3
   2-Methylbutanoyl-CoA + FAD => trans-2-Methylbut-2-enoyl-CoA + FADH2  (mitochondrion)
   Genes: ACADSB or ACADM

18. 2-Methylprop-2-enoyl-CoA (2-Methylbut-2-enoyl-CoA), mitochondrial (ECOAH9m), EC 4.2.1.17
   trans-2-Methylbut-2-enoyl-CoA + H2O <=> (S)-3-Hydroxy-2-methylbutyryl-CoA  (mitochondrion)
   Genes: ECHS1 or (HADHA and HADHB)

19. 3-hydroxyacyl-CoA dehydrogenase (2-Methylacetoacetyl-CoA), mitochondrial (HACD9m), EC 1.1.1.178, 1.1.1.35
   (S)-3-Hydroxy-2-methylbutyryl-CoA + NAD+ <=> 2-Methyl-3-acetoacetyl-CoA + H+ + NADH  (mitochondrion)
   Genes: HSD17B10

20. acetyl-CoA C-acetyltransferase, mitochondrial (ACACT10m), EC 2.3.1.16, 2.3.1.9
   2-Methyl-3-acetoacetyl-CoA + CoA <=> Acetyl-CoA + Propanoyl-CoA  (mitochondrion)
   Genes: ACAT1

21. Propionyl-CoA carboxylase, mitochondrial (PPCOACm), EC 6.4.1.3
   ATP + Bicarbonate + Propanoyl-CoA => ADP + H+ + (S)-Methylmalonyl-CoA + Phosphate  (mitochondrion)
   Genes: PCCA and PCCB

Genes: ACAT1, ACADSB, ACADM, IVD, ACAD8, ECHS1, HADHA, HADHB, HSD17B10, HIBADH, BCAT1, MCCC1, MCCC2, AUH, MCEE, MMUT, BCKDHA, BCKDHB, DBT, DLD, PCCA, PCCB